Pathway: Propanoate metabolism - Campylobacter jejuni subsp. jejuni ICDCCJ07001
KEGG pathway cjn00640
Organism: Campylobacter jejuni subsp. jejuni ICDCCJ07001 (Prokaryotes > Bacteria > Campylobacterota > Campylobacter)
Genes are placed on KEGG's reference pathway by orthology. The organism may not use every step.
Class: Metabolism > Carbohydrate metabolism

Reactions:
* (Z)-But-2-ene-1,2,3-tricarboxylate <=> (2S,3R)-3-Hydroxybutane-1,2,3-tricarboxylate. (2S,3R)-3-Hydroxybutane-1,2,3-tricarboxylate <=> (Z)-But-2-ene-1,2,3-tricarboxylate + H2O (R04425, EC 4.2.1.99). Catalysed by aconitate hydratase 2 / 2-methylisocitrate dehydratase: ICDCCJ07001_804.
* Propanoyl-CoA <=> Propionyladenylate. Propionyladenylate + CoA <=> AMP + Propanoyl-CoA (R00926, EC 6.2.1.1). Catalysed by acetyl-CoA synthetase: ICDCCJ07001_1456.
* Propionyladenylate <=> Propanoate. ATP + Propanoate <=> Diphosphate + Propionyladenylate (R01354, EC 6.2.1.1). Catalysed by acetyl-CoA synthetase: ICDCCJ07001_1456.
* Propanoyl phosphate <=> Propanoyl-CoA. Propanoyl-CoA + Orthophosphate <=> Propanoyl phosphate + CoA (R00921, EC 2.3.1.8). Catalysed by phosphate acetyltransferase: ICDCCJ07001_625.
* Propanoate <=> Propanoyl phosphate. ATP + Propanoate <=> ADP + Propanoyl phosphate (R01353, EC 2.7.2.1). Catalysed by acetate kinase: ICDCCJ07001_626.
* Acetyl-CoA => Malonyl-CoA. ATP + Acetyl-CoA + HCO3- <=> ADP + Orthophosphate + Malonyl-CoA (R00742, EC 6.4.1.2). Catalysed by acetyl-CoA carboxylase, biotin carboxylase subunit: ICDCCJ07001_1238; acetyl-CoA carboxylase carboxyl transferase subunit alpha: ICDCCJ07001_408; acetyl-CoA carboxylase carboxyl transferase subunit beta: ICDCCJ07001_120; acetyl-CoA carboxylase biotin carboxyl carrier protein: ICDCCJ07001_1239.
* Succinate <=> Succinyl-CoA. ATP + Succinate + CoA <=> ADP + Orthophosphate + Succinyl-CoA (R00405, EC 6.2.1.5). Catalysed by succinyl-CoA synthetase alpha subunit: ICDCCJ07001_481; succinyl-CoA synthetase beta subunit: ICDCCJ07001_480.
* 2-Hydroxybutanoic acid <=> 2-Oxobutanoate. 2-Hydroxybutanoic acid + NAD+ <=> 2-Oxobutanoate + NADH + H+ (R01000, EC 1.1.1.27). Catalysed by L-lactate dehydrogenase: ICDCCJ07001_1120.

Compounds on the reference map, across all species:
Acetyl-CoA; Succinate; Thiamin diphosphate; Malonyl-CoA; Succinyl-CoA; beta-Alanine; Propanoyl-CoA; 2-Oxobutanoate; Glycerone phosphate; Propanoate; (S)-Lactate; 3-Oxopropanoate; (S)-Lactaldehyde; Propanal; Acrylic acid; Methylglyoxal; Propane-1,2-diol; (S)-Methylmalonyl-CoA; Propynoate; Lactoyl-CoA; Propenoyl-CoA; 3-Hydroxypropanoate; (R)-Methylmalonyl-CoA; Methylmalonate; 2-Methylcitrate; beta-Alanyl-CoA; Propanoyl phosphate; (Z)-But-2-ene-1,2,3-tricarboxylate; (2S,3R)-3-Hydroxybutane-1,2,3-tricarboxylate; Hydroxyacetone; 3-Hydroxypropionyl-CoA; Propane-1-ol; Propionyladenylate; 2-Hydroxybutanoic acid; 3-Oxopropionyl-CoA; (S)-Methylmalonate semialdehyde; Enzyme N6-(lipoyl)lysine; Enzyme N6-(dihydrolipoyl)lysine; 2-(alpha-Hydroxypropyl)thiamine diphosphate; Enzyme N6-(S-propyldihydrolipoyl)lysine; 2-Methyl-trans-aconitate

Related pathways:
* Glycolysis / Gluconeogenesis; Citrate cycle (TCA cycle); Glycine, serine and threonine metabolism; Cysteine and methionine metabolism; Valine, leucine and isoleucine degradation; beta-Alanine metabolism; Pyruvate metabolism; C5-Branched dibasic acid metabolism; Pantothenate and CoA biosynthesis
